Pathway: Benzoate degradation - Brucella suis bv. 3
KEGG pathway bsz00362
Organism: Brucella suis bv. 3 (Prokaryotes > Bacteria > Alphaproteobacteria > Brucella)
Derived from the reference map by orthology, which does not show that the pathway is active here.
Class: Metabolism > Xenobiotics biodegradation and metabolism

[Reactions]
* Cyclohexane-1-carboxylate => trans-4-Hydroxycyclohexanecarboxylate. Cyclohexane-1-carboxylate + 2 Reduced ferredoxin + Oxygen + 2 H+ <=> trans-4-Hydroxycyclohexanecarboxylate + 2 Oxidized ferredoxin + H2O (R13327, EC 1.14.15.40). Catalysed by 3-phenylpropionate/trans-cinnamate dioxygenase ferredoxin reductase component: thcD (DK67_2693); ferredoxin, 2Fe-2S: DK67_1919.
* Catechol => 2-Hydroxymuconate semialdehyde. Catechol + Oxygen <=> 2-Hydroxymuconate semialdehyde (R00816, EC 1.13.11.2). Catalysed by catechol 2,3-dioxygenase: DK67_1752.
* 3-Hydroxypimeloyl-CoA => 3-Oxopimeloyl-CoA. 3-Hydroxypimeloyl-CoA + NAD+ <=> 3-Oxopimeloyl-CoA + NADH + H+ (R05305, EC 1.1.1.35). Catalysed by 3-hydroxyacyl-CoA dehydrogenase / enoyl-CoA hydratase / 3-hydroxybutyryl-CoA epimerase: DK67_2752.
* Glutaryl-CoA => Crotonoyl-CoA. Glutaryl-CoA + Electron-transferring flavoprotein <=> Crotonoyl-CoA + Reduced electron-transferring flavoprotein + CO2 (R02488, EC 1.3.8.6). Catalysed by glutaryl-CoA dehydrogenase: DK67_1201.
* Crotonoyl-CoA => (S)-3-Hydroxybutanoyl-CoA. (S)-3-Hydroxybutanoyl-CoA <=> Crotonoyl-CoA + H2O (R03026, EC 4.2.1.17). Catalysed by enoyl-CoA hydratase: DK67_189, DK67_2244, DK67_3031; 3-hydroxyacyl-CoA dehydrogenase / enoyl-CoA hydratase / 3-hydroxybutyryl-CoA epimerase: DK67_2752.
* (S)-3-Hydroxybutanoyl-CoA => Acetoacetyl-CoA. (S)-3-Hydroxybutanoyl-CoA + NADP+ <=> Acetoacetyl-CoA + NADPH + H+ (R01976, EC 1.1.1.157). Catalysed by 3-hydroxybutyryl-CoA dehydrogenase: DK67_2245, DK67_3030, DK67_394.
* Acetoacetyl-CoA => Acetyl-CoA. 2 Acetyl-CoA <=> CoA + Acetoacetyl-CoA (R00238, EC 2.3.1.9). Catalysed by acetyl-CoA C-acetyltransferase: DK67_2456, DK67_2753, phbA (DK67_572).
* 3-Sulfocatechol => 2-Hydroxymuconate. 3-Sulfocatechol + Oxygen + H2O <=> 2-Hydroxymuconate + Sulfite (R07795, EC 1.13.11.2). Catalysed by catechol 2,3-dioxygenase: DK67_1752.
